One subsystem of AGORA2 Acinetobacter baumannii AA 014, a genome-scale metabolic model of Acinetobacter baumannii AA 014, version 2.01: 11 reactions and 8 genes.

- apoprotein + Coenzyme A -> acyl carrier protein + proton + adenosine 3,5-bismonophosphate(4-) in the cytosol. acyl-carrier protein synthase (EC 2.7.8.7), no gene assigned.
- 3-methyl-2-oxobutanoate + Water + 5,10-Methylenetetrahydrofolate -> 2-Dehydropantoate + 5,6,7,8-Tetrahydrofolate in the cytosol. 3-methyl-2-oxobutanoate hydroxymethyltransferase (EC 2.1.2.11), encoded by 903937.3.246.peg.
- 2-Dehydropantoate + proton + Nicotinamide adenine dinucleotide phosphate - reduced <-> Nicotinamide adenine dinucleotide phosphate + (R)-Pantoate in the cytosol. 2 dehydropantoate 2 reductase (EC 1.1.1.169), encoded by ACINAA014_RS05490.
- beta-alanine + ATP + (R)-Pantoate -> AMP + proton + (R)-Pantothenate + Diphosphate in the cytosol. pantothenate synthase (EC 6.3.2.1), encoded by 903937.3.247.peg.
- ATP + (R)-Pantothenate -> D-4-Phosphopantothenate + ADP + proton in the cytosol. Pantothenate Kinase (EC 2.7.1.33), encoded by 903937.3.703_9.peg.
- D-4-Phosphopantothenate + ATP + L-cysteine -> N-((R)-4-Phosphopantothenoyl)-L-cysteine + AMP + proton + Diphosphate in the cytosol. Phosphopantothenate-Cysteine Ligase (EC 6.3.2.-, 6.3.2.5), encoded by ACINAA014_RS11660.
- N-((R)-4-Phosphopantothenoyl)-L-cysteine + proton -> Carbon dioxide + Pantetheine 4-phosphate in the cytosol. Phosphopantothenoylcysteine Decarboxylase (EC 4.1.1.36), encoded by 903937.3.1441.peg.
- ATP + proton + Pantetheine 4-phosphate -> Dephospho-CoA + Diphosphate in the cytosol. Phosphopantetheine Adenylyltransferase (Ec 2.7.7.3), encoded by 903937.3.749_15.peg.
- ATP + Dephospho-CoA -> ADP + Coenzyme A + proton in the cytosol. Dephospho Coenzyme A Kinase (EC 2.7.1.24), encoded by 903937.3.3558_12.peg.
- ATP + pantetheine <-> ADP + proton + Pantetheine 4-phosphate in the cytosol. ATP:Pantothenate 4-Phosphotransferase (EC 2.7.1.33), encoded by 903937.3.703_9.peg.
- D-4-Phosphopantothenate + CTP + L-cysteine -> N-((R)-4-Phosphopantothenoyl)-L-cysteine + CMP + proton + Diphosphate in the cytosol. (R)-4-Phosphopantothenate:L-Cysteine Ligase Ec:6.3.2.5, encoded by 903937.3.1441.peg.

Subsystem: CoA synthesis